A KEGG organism pathway
Organism: Pseudomonas aeruginosa PAO581 (Prokaryotes > Bacteria > other Gammaproteobacteria > Pseudomonas)
Projected from a reference pathway through KEGG orthologs, so not all of it need apply to this organism.

## Genes
rpsA (M801_3138): ribosomal protein S1 [K02945]
rpsB (M801_3645): ribosomal protein S2 [K02967]
rpsC (M801_4255): ribosomal protein S3 [K02982]
rpsD (M801_4237): ribosomal protein S4 [K02986]
rpsE (M801_4244): ribosomal protein S5 [K02988]
rpsF (M801_4970): ribosomal protein S6 [K02990]
rpsG (M801_4265): ribosomal protein S7 [K02992]
M801_4247: ribosomal S8 family protein [K02994]
rpsI (M801_4442): 30S ribosomal protein S9 [K02996]
rpsJ (M801_4262): ribosomal protein S10 [K02946]
rpsK (M801_4238): 30S ribosomal protein S11 [K02948]
rpsL (M801_4266): ribosomal protein S12 [K02950]
rpsM (M801_4239): 30S ribosomal protein S13 [K02952]
M801_4248: ribosomal S14p/S29e family protein [K02954]
rpsO (M801_4770): ribosomal protein S15 [K02956]
rpsP (M801_3734): ribosomal protein S16 [K02959]
rpsQ (M801_4252): 30S ribosomal protein S17 [K02961]
rpsR (M801_4969): ribosomal protein S18 [K02963]
rpsS (M801_4257): ribosomal protein S19 [K02965]
rpsT (M801_4578): ribosomal protein S20 [K02968]
rpsU (M801_594): ribosomal protein S21 [K02970]
rplA (M801_4271): ribosomal protein L1 [K02863]
rplB (M801_4258): ribosomal protein L2 [K02886]
rplC (M801_4261): 50S ribosomal protein L3 [K02906]
rplD (M801_4260): 50S ribosomal protein L4 [K02926]
M801_4249: ribosomal L5 family protein [K02931]
rplF (M801_4246): ribosomal protein L6 [K02933]
rplL (M801_4269): ribosomal protein L7/L12 [K02935]
rplI (M801_4967): ribosomal protein L9 [K02939]
rplJ (M801_4270): 50S ribosomal protein L10 [K02864]
rplK (M801_4272): ribosomal protein L11 [K02867]
rplM (M801_4443): ribosomal protein L13 [K02871]
rplN (M801_4251): ribosomal protein L14 [K02874]
rplO (M801_4242): ribosomal protein L15 [K02876]
rplP (M801_4254): ribosomal protein L16 [K02878]
rplQ (M801_4235): ribosomal protein L17 [K02879]
rplR (M801_4245): ribosomal protein L18 [K02881]
rplS (M801_3731): ribosomal protein L19 [K02884]
rplT (M801_2690): ribosomal protein L20 [K02887]
rplU (M801_4583): ribosomal protein L21 [K02888]
rplV (M801_4256): ribosomal protein L22 [K02890]
M801_4259: ribosomal L23 family protein [K02892]
rplX (M801_4250): ribosomal protein L24 [K02895]
M801_4692: ribosomal protein L25, Ctc-form [K02897]
rpmA (M801_4582): ribosomal protein L27 [K02899]
rpmB (M801_5361): ribosomal protein L28 [K02902]
rpmC (M801_4253): ribosomal protein L29 [K02904]
rpmD (M801_4243): ribosomal protein L30 [K02907]
rpmE (M801_5087): ribosomal protein L31 [K02909]
rpmE (M801_3590): ribosomal protein L31 [K02909]
rpmF (M801_2940): ribosomal protein L32 [K02911]
rpmG (M801_5360): ribosomal protein L33 [K02913]
rpmH (M801_5622): ribosomal protein L34 [K02914]
rpmI (M801_2691): ribosomal protein L35 [K02916]
rpmJ (M801_4240): ribosomal protein L36 [K02919]
rpmJ (M801_3589): ribosomal protein L36 [K02919]
M801_683: 16S ribosomal RNA [K01977]
M801_4287: 16S ribosomal RNA [K01977]
M801_4718: 16S ribosomal RNA [K01977]
M801_5419: 16S ribosomal RNA [K01977]
M801_686: 23S ribosomal RNA [K01980]
M801_4715: 23S ribosomal RNA [K01980]
M801_5416: 23S ribosomal RNA [K01980]
M801_4284: 23S ribosomal RNA [K01980]
M801_687: 5S ribosomal RNA [K01985]
M801_5415: 5S ribosomal RNA [K01985]
M801_4283: 5S ribosomal RNA [K01985]
M801_4714: 5S ribosomal RNA [K01985]

The pathway described above: Ribosome - Pseudomonas aeruginosa PAO581
KEGG pathway paeo03010
Class: Genetic Information Processing > Translation
